Generated by homology with MetaCyc database (JunGeng/Microbiota-D3): methylerythritol phosphate pathway II
Organism: Roseburia inulinivorans DSM 16841
7 reactions and 7 genes.

reaction | equation | compartment | EC | gene rule | PMID
ISPH2-RXN: isopentenyl-diphosphate:NAD(P)+ oxidoreductase | (E)-4-hydroxy-3-methylbut-2-en-1-yl diphosphate + 2 H+ + 2 Reduced-ferredoxins => isopentenyl diphosphate + 2 Oxidized-ferredoxins + H2O | system | 1.17.7.4 | WP_007882864.1 | -
RXN0-884: dimethylallyl-diphosphate:NAD(P)+ oxidoreductase | (E)-4-hydroxy-3-methylbut-2-en-1-yl diphosphate + 2 H+ + 2 Reduced-ferredoxins => dimethylallyl diphosphate + 2 Oxidized-ferredoxins + H2O | system | 1.17.7.4 | WP_007882864.1 | -
DXS-RXN: 1-deoxy-D-xylulose-5-phosphate synthase;1-deoxy-D-xylulose 5-phosphate synthase;1-deoxyxylulose-5-phosphate synthase | D-glyceraldehyde 3-phosphate + H+ + pyruvate => CO2 + 1-deoxy-D-xylulose 5-phosphate | system | 2.2.1.7 | dxs [WP_007887380.1] or LK408_RS06095 [WP_007890882.1] | -
DXPREDISOM-RXN: 1-deoxy-D-xylulose 5-phosphate reductoisomerase;1-deoxy-D-ribulose 5-phosphate reductoisomerase | 2-C-methyl-D-erythritol 4-phosphate + NADP+ <=> 1-deoxy-D-xylulose 5-phosphate + NADPH + H+ | system | 1.1.1.267 | WP_007883842.1 | -
2.7.7.60-RXN: 2-C-methyl-D-erythritol 4-phosphate cytidylyltransferase;4-diphosphocytidyl-2C-methyl-D-erythritol synthase | 2-C-methyl-D-erythritol 4-phosphate + CTP + H+ => 4-(cytidine 5'-diphospho)-2-C-methyl-D-erythritol + diphosphate | system | 2.7.7.60 | WP_007888401.1 | -
2.7.1.148-RXN: 4-(cytidine 5'-diphospho)-2-C-methyl-D-erythritol kinase;4-diphosphocytidyl-2-C-methyl-D-erythritol kinase | 4-(cytidine 5'-diphospho)-2-C-methyl-D-erythritol + ATP => 2-phospho-4-(cytidine 5'-diphospho)-2-C-methyl-D-erythritol + ADP + H+ | system | 2.7.1.148 | ispE [WP_007889179.1] | -
RXN0-302: 2-C-methyl-D-erythritol 2,4-cyclodiphosphate synthase;2C-methyl-D-erythritol 2,4-cyclodiphosphate synthase | 2-phospho-4-(cytidine 5'-diphospho)-2-C-methyl-D-erythritol => 2-C-methyl-D-erythritol-2,4-cyclodiphosphate + CMP | system | 4.6.1.12 | ispF [WP_007887938.1] | -

Genes: WP_007882864.1, ispF, dxs, LK408_RS06095, WP_007883842.1, WP_007888401.1, ispE